ModelinRefCondition_trp_L_c (bgoli/cbmpy-dev): Cofactor and Prosthetic Group Biosynthesis
Organism: an organism or community that the file does not name
67 reactions.
The model file names no subsystems; reactions are grouped by the subsystem or pathway that their identifiers have in BiGG, VMH, KEGG or MetaCyc, so a group may be only a fragment of its pathway.

reaction | equation | compartment | EC | gene rule | PMID
thiamine kinase | ATP + Thiamin -> ADP + H+ + Thiamin monophosphate | cytosol | 2.7.1.89 | - | -
4-amino-4-deoxychorismate synthase | L-Glutamine + chorismate -> L-Glutamate + 4-amino-4-deoxychorismate | cytosol | 2.6.1.85 | - | -
4-aminobenzoate synthase | 4-amino-4-deoxychorismate -> H+ + Pyruvate + 4-Aminobenzoate | cytosol | 4.1.3.38 | - | -
1-deoxy-D-xylulose 5-phosphate synthase | H+ + Pyruvate + Glyceraldehyde 3-phosphate -> CO2 + 1-deoxy-D-xylulose 5-phosphate | cytosol | 2.2.1.7 | - | -
thiazole phosphate synthesis | ATP + L-Cysteine + 1-deoxy-D-xylulose 5-phosphate + L-Tyrosine -> H+ + CO2 + H2O + Diphosphate + AMP + L-Alanine + 4-Hydroxy-benzyl alcohol + 4-Methyl-5-(2-phosphoethyl)-thiazole | cytosol | - | - | -
thiamine-phosphate diphosphorylase | H+ + 4-Methyl-5-(2-phosphoethyl)-thiazole + 2-Methyl-4-amino-5-hydroxymethylpyrimidine diphosphate -> Diphosphate + Thiamin monophosphate | cytosol | 2.5.1.3 | - | -
8-amino-7-oxononanoate synthase | H+ + L-Alanine + Pimeloyl-CoA <-> CO2 + CoA + 8-Amino-7-oxononanoate | cytosol | 2.3.1.47 | - | -
Pyridoxine 5'-phosphate synthase | NAD+ + 1-deoxy-D-xylulose 5-phosphate + O-Phospho-4-hydroxy-L-threonine -> H+ + NADH + CO2 + 2 H2O + Phosphate + Pyridoxine 5'-phosphate | cytosol | - | - | -
1-deoxy-D-xylulose reductoisomerase | H+ + NADPH + 1-deoxy-D-xylulose 5-phosphate -> NADP+ + 2-C-methyl-D-erythritol 4-phosphate | cytosol | 1.1.1.267 | - | -
2-C-methyl-D-erythritol 4-phosphate cytidylyltransferase | H+ + CTP + 2-C-methyl-D-erythritol 4-phosphate -> Diphosphate + 4-(cytidine 5'-diphospho)-2-C-methyl-D-erythritol | cytosol | 2.7.7.60 | - | -
4-(cytidine 5'-diphospho)-2-C-methyl-D-erythritol kinase | ATP + 4-(cytidine 5'-diphospho)-2-C-methyl-D-erythritol -> ADP + H+ + 2-phospho-4-(cytidine 5'-diphospho)-2-C-methyl-D-erythritol | cytosol | 2.7.1.148 | - | -
2-C-methyl-D-erythritol 2,4-cyclodiphosphate synthase | 2-phospho-4-(cytidine 5'-diphospho)-2-C-methyl-D-erythritol -> CMP + 2-C-methyl-D-erythritol 2,4-cyclodiphosphate | cytosol | 4.6.1.12 | - | -
Glutamyl-tRNA synthetase | ATP + L-Glutamate + tRNA (Glu) -> Diphosphate + AMP + L-Glutamyl-tRNA(Glu) | cytosol | 6.1.1, 6.1.1.17, 6.1.1.24 | - | -
glutamyl-tRNA reductase | H+ + NADPH + L-Glutamyl-tRNA(Glu) -> NADP+ + L-Glutamate 1-semialdehyde + tRNA (Glu) | cytosol | 1.2.1.70 | - | -
gamma-glutamylcysteine synthetase | ATP + L-Glutamate + L-Cysteine -> ADP + H+ + Phosphate + gamma-L-Glutamyl-L-cysteine | cytosol | 6.3.2.2 | - | -
glutathione synthetase | ATP + Glycine + gamma-L-Glutamyl-L-cysteine -> ADP + H+ + Phosphate + Reduced glutathione | cytosol | 6.3.2.3 | - | -
dihydrofolate synthase | ATP + L-Glutamate + Dihydropteroate -> ADP + H+ + Phosphate + 7,8-Dihydrofolate | cytosol | 6.3.2.12, 6.3.2.17 | - | -
dihydrofolate reductase | H+ + NADPH + 7,8-Dihydrofolate <-> NADP+ + 5,6,7,8-Tetrahydrofolate | cytosol | 1.5.1.3 | - | -
aspartate 1-decarboxylase | H+ + L-Aspartate -> CO2 + beta-Alanine | cytosol | 4.1.1.11, 4.1.1.15 | - | -
pantothenate synthase | ATP + beta-Alanine + (R)-Pantoate -> H+ + Diphosphate + AMP + (R)-Pantothenate | cytosol | 6.3.2.1 | - | -
pantothenate kinase | ATP + (R)-Pantothenate -> ADP + H+ + D-4'-Phosphopantothenate | cytosol | 2.7.1.33 | - | -
dephospho-CoA kinase | ATP + Dephospho-CoA -> ADP + H+ + CoA | cytosol | 2.7.1.24 | - | -
isochorismate synthase | chorismate <-> Isochorismate | cytosol | 5.4.4.2 | - | -
2-succinyl-6-hydroxy-2,4-cyclohexadiene 1-carboxylate synthase | Isochorismate + Succinate semialdehyde-thiamin diphosphate anion -> Pyruvate + Thiamine diphosphate + 2-Succinyl-6-hydroxy-2,4-cyclohexadiene-1-carboxylate | cytosol | - | - | -
O-succinylbenzoate-CoA synthase | 2-Succinyl-6-hydroxy-2,4-cyclohexadiene-1-carboxylate -> H2O + o-Succinylbenzoate | cytosol | 4.2.1.113 | - | -
o-succinylbenzoate-CoA ligase | ATP + CoA + o-Succinylbenzoate -> Diphosphate + AMP + O-Succinylbenzoyl-CoA | cytosol | 6.2.1.26 | - | -
naphthoate synthase | O-Succinylbenzoyl-CoA -> CoA + 1,4-Dihydroxy-2-naphthoate | cytosol | 4.1.3.36 | - | -
2-oxoglutarate decarboxylase | H+ + 2-Oxoglutarate + Thiamine diphosphate -> CO2 + Succinate semialdehyde-thiamin diphosphate anion | cytosol | 4.1.1.71 | - | -
nicotinamide-nucleotide adenylyltransferase | ATP + H+ + NMN -> NAD+ + Diphosphate | cytosol | 2.7.7.1, 2.7.7.18 | - | -
Biotin synthase | S-Adenosyl-L-methionine + Dethiobiotin + Sulfur -> H+ + Biotin + 5'-Deoxyadenosine + L-Methionine | cytosol | 2.8.1.6 | - | -
isopentenyl-diphosphate D-isomerase | Isopentenyl diphosphate <-> Dimethylallyl diphosphate | cytosol | 5.3.3.2 | - | -
dimethylallyltranstransferase | Dimethylallyl diphosphate + Isopentenyl diphosphate -> Diphosphate + Geranyl diphosphate | cytosol | 2.5.1.1 | - | -
geranyltranstransferase | Isopentenyl diphosphate + Geranyl diphosphate -> Diphosphate + Farnesyl diphosphate | cytosol | 2.5.1.10 | - | -
Heme O synthase | H2O + Protoheme + Farnesyl diphosphate -> Diphosphate + Heme O | cytosol | 2.5.1.- | - | -
Heme A synthase | H2O + Heme O -> 4 H+ + Heme A | cytosol | 1.3 | - | -
Adenosyl cobinamide phosphate guanyltransferase | H+ + Adenosyl cobinamide phosphate + GTP -> Adenosine-GDP-cobinamide + Diphosphate | cytosol | 2.7.7.62 | - | -
Adenosylcobalamin 5'-phosphate synthase | Adenosine-GDP-cobinamide + N1-(alpha-D-ribosyl)-5,6-dimethylbenzimidazole -> H+ + Adenosylcobalamin + GMP | cytosol | 2.7.8.26 | - | -
NAD nucleosidase | NAD+ + H2O -> H+ + ADPribose + Nicotinamide | cytosol | 3.2.2.5, 3.2.2.6, 3.5.1.- | - | -
L-aspartate oxidase | O2 + L-Aspartate -> H+ + Hydrogen peroxide + Iminoaspartate | cytosol | 1.4.3.16 | - | -
quinolinate synthase | Iminoaspartate + Dihydroxyacetone phosphate -> 2 H2O + Phosphate + Quinolinate | cytosol | 2.5.1.72 | - | -
nicotinate-nucleotide diphosphorylase (carboxylating) | 2 H+ + 5-Phospho-alpha-D-ribose 1-diphosphate + Quinolinate -> CO2 + Diphosphate + Nicotinate D-ribonucleotide | cytosol | 2.4.2.19 | - | -
5-amino-6-(5-phosphoribosylamino)uracil reductase | H+ + NADPH + 5-Amino-6-(5'-phosphoribosylamino)uracil -> NADP+ + 5-Amino-6-(5'-phosphoribitylamino)uracil | cytosol | 1.1.1.193 | - | -
pyrimidine phosphatase | H2O + 5-Amino-6-(5'-phosphoribitylamino)uracil -> Phosphate + 4-(1-D-Ribitylamino)-5-aminouracil | cytosol | 3.1.3.-, 3.1.3.104 | - | -
riboflavin synthase | 3,4-dihydroxy-2-butanone 4-phosphate + 4-(1-D-Ribitylamino)-5-aminouracil -> 2 H2O + Phosphate + 6,7-Dimethyl-8-(1-D-ribityl)lumazine | cytosol | 2.5.1.78, 2.5.1.9 | - | -
riboflavin synthase(b) | 2 6,7-Dimethyl-8-(1-D-ribityl)lumazine -> Riboflavin + 4-(1-D-Ribitylamino)-5-aminouracil | cytosol | 2.5.1.9 | - | -
riboflavin kinase | ATP + Riboflavin -> ADP + H+ + FMN | cytosol | 2.7.1.26 | - | -
FMN adenylyltransferase | ATP + H+ + FMN -> Diphosphate + FAD | cytosol | 2.7.7.2 | - | -
3,4-Dihydroxy-2-butanone-4-phosphate synthase | D-Ribulose 5-phosphate -> H+ + 3,4-dihydroxy-2-butanone 4-phosphate + Formate | cytosol | 4.1.99.12 | - | -
phosphopantothenoylcysteine decarboxylase | H+ + N-((R)-4-Phosphopantothenoyl)-L-cysteine -> CO2 + Pantetheine 4'-phosphate | cytosol | 4.1.1.36 | - | -
3-methyl-2-oxobutanoate hydroxymethyltransferase | H2O + 3-Methyl-2-oxobutanoate + 5,10-Methylenetetrahydrofolate -> 5,6,7,8-Tetrahydrofolate + 2-Dehydropantoate | cytosol | 2.1.2.11 | - | -
2-dehydropantoate 2-reductase | H+ + NADPH + 2-Dehydropantoate -> NADP+ + (R)-Pantoate | cytosol | 1.1.1.169 | - | -
porphobilinogen synthase | 2 5-Amino-4-oxopentanoate -> H+ + 2 H2O + Porphobilinogen | cytosol | 4.2.1.24 | - | -
hydroxymethylbilane synthase | H2O + 4 Porphobilinogen -> 4 Ammonium + Hydroxymethylbilane | cytosol | 2.5.1.61, 4.3.1.8 | - | -
uroporphyrinogen-III synthase | Hydroxymethylbilane -> H2O + Uroporphyrinogen III | cytosol | 4.2.1.75 | - | -
uroporphyrinogen methyltransferase | 2 S-Adenosyl-L-methionine + Uroporphyrinogen III -> H+ + 2 S-Adenosyl-L-homocysteine + dihydrosirohydrochlorin | cytosol | 2.1.1.107 | - | -
uroporphyrinogen decarboxylase (uroporphyrinogen III) | 4 H+ + Uroporphyrinogen III -> 4 CO2 + Coproporphyrinogen III | cytosol | 4.1.1.37 | - | -
coproporphyrinogen oxidase (O2 required) | 2 H+ + O2 + Coproporphyrinogen III -> 2 CO2 + 2 H2O + Protoporphyrinogen IX | cytosol | 1.3.3.3 | - | -
protoporphyrinogen oxidase (aerobic) | 1.5 O2 + Protoporphyrinogen IX -> 3 H2O + Protoporphyrin | cytosol | 1.3.3.4 | - | -
Ferrochelatase | Fe2+ + Protoporphyrin -> 2 H+ + Protoheme | cytosol | 4.99.1.1 | - | -
Oxygen Independent coproporphyrinogen-III oxidase | 2 S-Adenosyl-L-methionine + Coproporphyrinogen III -> 2 CO2 + 2 5'-Deoxyadenosine + 2 L-Methionine + Protoporphyrinogen IX | cytosol | 1.3.98.3, 1.3.99.22 | - | -
pyridoxamine 5'-phosphate oxidase | O2 + H2O + Pyridoxamine 5'-phosphate -> Ammonium + Hydrogen peroxide + Pyridoxal 5'-phosphate | cytosol | 1.4.3.5 | - | -
Octaprenyl-hydroxybenzoate decarboxylase | H+ + 3-Octaprenyl-4-hydroxybenzoate -> CO2 + 2-Octaprenylphenol | cytosol | 4.1.1.98 | - | -
NAD kinase | ATP + NAD+ -> ADP + H+ + NADP+ | cytosol | 2.7.1.23 | - | -
adenosylcobyric acid synthase (glutamine-hydrolysing) | 4 ATP + 4 H2O + Adenosyl cobyrinate diamide + 4 L-Glutamine -> 4 ADP + 4 H+ + 4 Phosphate + 4 L-Glutamate + Adenosyl cobyrinate hexaamide, Adenosylcobyric acid | cytosol | 6.3.5.10 | - | -
GTP cyclohydrolase I | H2O + GTP -> H+ + Formate + 2-Amino-4-hydroxy-6-(erythro-1,2,3-trihydroxypropyl)dihydropteridine triphosphate | cytosol | 3.5.4.16 | - | -
Dihydroneopterin triphosphate pyrophosphatase | H2O + 2-Amino-4-hydroxy-6-(erythro-1,2,3-trihydroxypropyl)dihydropteridine triphosphate -> H+ + Diphosphate + Dihydroneopterin monophosphate | cytosol | 3.6.1.67 | - | -
Dihydroneopterin monophosphate dephosphorylase | H2O + Dihydroneopterin monophosphate -> Phosphate + Dihydroneopterin | cytosol | 3.6.1, 3.6.1.- | - | -